# Sulfur cycle - Kluyvera intermedia
KEGG pathway kie01320
Organism: Kluyvera intermedia (Prokaryotes > Bacteria > Enterobacteria > Kluyvera)
Derived from the reference map by orthology, which does not show that the pathway is active here.
Class: Pathway map

Sulfur is one of the six most common chemical elements CHNOPS that constitute living organisms. This map shows a biogeochemical cycle of sulfur compounds and how different microorganisms are responsible for chemical transformations under different environments including atmospheric, hydrospheric and lithospheric environments. Details of chemical reactions and responsible enzymes are shown in map00920 for Sulfur metabolism. Here chemical transformations are represented by KEGG modules, including sulfur reduction from elemental sulfur to hydrogen sulfide by sulfur-reducing bacteria and archaea, sulfide oxidation from hydrogen sulfide to elemental sulfur by sulfur-oxidizing phototrophs, sulfur oxidataion from thiosulfate to sulfate by sulfur-oxidizing chemotrophs, dissimilatory sulfate reduction by sulfate-reducing bacteria and archaea, and assimilatory sulfate reduction by both prokaryotes and eukaryotes excluding animals.

Assimilatory sulfate reduction, sulfate => H2S (module M00176, complete in this genome)
1. Sulfate => Adenylyl sulfate. ATP + Sulfate <=> Diphosphate + Adenylyl sulfate (R00529, EC 2.7.7.4). Catalysed by sulfate adenylyltransferase subunit 1: cysN (NCTC12125_04934); sulfate adenylyltransferase subunit 2: cysD (NCTC12125_04933).
2. Adenylyl sulfate => 3'-Phosphoadenylyl sulfate. ATP + Adenylyl sulfate <=> ADP + 3'-Phosphoadenylyl sulfate (R00509, EC 2.7.1.25). Catalysed by adenylylsulfate kinase: cysC (NCTC12125_04935).
3. 3'-Phosphoadenylyl sulfate => Sulfite. Thioredoxin + 3'-Phosphoadenylyl sulfate <=> Thioredoxin disulfide + Sulfite + Adenosine 3',5'-bisphosphate (R02021, EC 1.8.4.8). Catalysed by phosphoadenosine phosphosulfate reductase: cysH (NCTC12125_04931).
4. Sulfite => Hydrogen sulfide. Hydrogen sulfide + 3 NADP+ + 3 H2O <=> Sulfite + 3 NADPH + 3 H+ (R00858, EC 1.8.1.2). Catalysed by sulfite reductase (NADPH) flavoprotein alpha-component: cysJ (NCTC12125_04929); sulfite reductase (NADPH) hemoprotein beta-component: cysI (NCTC12125_04930).

Further reactions
* Hydrogen sulfide => L-Cysteine. O-Acetyl-L-serine + Hydrogen sulfide <=> L-Cysteine + Acetate (R00897, EC 2.5.1.47). Catalysed by cysteine synthase: cysK_1 (NCTC12125_00292), cysK_2 (NCTC12125_02583).

Modules complete in this genome
* Cysteine biosynthesis, serine => cysteine (M00021)
* Assimilatory sulfate reduction, sulfate => H2S (M00176)
